698950.3 (emmamglass/bacterialvaginosis_interactions): Pyruvate metabolism
Organism: Gardnerella vaginalis 284V
4 reactions and 4 genes.
The model file names no subsystems; reactions are grouped by the subsystem or pathway that their identifiers have in BiGG, VMH, KEGG or MetaCyc, so a group may be only a fragment of its pathway.
Gene identifiers with a prefix, such as hde:HDEF_2129, appear to be sequence matches in KEGG and can belong to other species.

1. Glyoxalase Ii, EC 3.1.2.6
   (R)-S-Lactoylglutathione + H2O <=> GSH + D-Lactate + H+  (cytosol)
   Genes: hde:HDEF_2129

2. NTP:pyruvate O2-phosphotransferase, EC 2.7.1.40
   NTP + Pyruvate <=> NDP + Phosphoenolpyruvate + H+  (cytosol)
   Genes: gvg:HMPREF0421_20976

3. Phosphoenolpyruvate Carboxylase, EC 4.1.1.31
   CO2 + Phosphoenolpyruvate + H2O <=> Oxaloacetate + Phosphate + H+  (cytosol)
   Genes: gvg:HMPREF0421_20155

4. Pyruvate Formate Lyase, EC 2.3.1.54
   CoA + Pyruvate <=> Acetyl-CoA + Formate  (cytosol)
   Genes: gvg:HMPREF0421_20633